Lactobacillus rhamnosus strain Lrh43 (Tjmoutinho/Lactobacillus): Sphingolipid metabolism
Organism: Lacticaseibacillus rhamnosus
4 reactions and 5 genes.
The model file names no subsystems; reactions are grouped by the subsystem or pathway that their identifiers have in BiGG, VMH, KEGG or MetaCyc, so a group may be only a fragment of its pathway.

1. beta-D-Galactosyl-1,4-beta-D-glucosylceramide galactohydrolase (rxn11567_c), EC 3.2.1.23
   H2O + LacCer <-> Galactose + Glucocerebroside  (cytosol)
   Genes: 47715_._175_._peg_._3066

2. beta-D-Galactosyl-1,4-beta-D-glucosylceramide galactohydrolase (rxn02409_c), EC 3.2.1.23
   H2O + LacCer <-> beta D-Galactose + Glucocerebroside  (cytosol)
   Genes: 47715_._175_._peg_._3066

3. Sphingomyelin cholinephosphohydrolase (rxn01844_c), EC 3.1.4.12
   H2O + Sphingomyelin <-> H+ + Ceramide + Phosphocholine  (cytosol)
   Genes: 47715_._175_._peg_._2572 or 47715_._175_._peg_._2573

4. Acylneuraminyl hydrolase (rxn02821_c), EC 3.2.1.18
   Neu5Ac + Cerebroside <-> H2O + GM4  (cytosol)
   Genes: 47715_._175_._peg_._1375 or 47715_._175_._peg_._2908

Genes: 47715_._175_._peg_._3066, 47715_._175_._peg_._2572, 47715_._175_._peg_._2573, 47715_._175_._peg_._1375, 47715_._175_._peg_._2908